Ethylbenzene degradation in Francisella tularensis subsp. mediasiatica (strain FSC147)
Subsystem of Path2Models BMID000000140947, a genome-scale metabolic model of Francisella tularensis subsp. mediasiatica (strain FSC147). It holds 1 reaction and 1 gene.
The model assigns no subsystems; reactions are grouped by the KEGG pathway of their KEGG reaction, so a group may be only a fragment of its pathway. Arrows are two-way because the pipeline did not curate directions.

1. R05506, EC 2.3.1.-, 2.3.1.16
   CoA + 3-oxo-3-phenylpropionyl-CoA ⇌ acetyl-CoA(4-) + benzoyl-CoA  (intracellular)
   Genes: FTM_0367
   KEGG R05506